De Novo Triacylglycerol Biosynthesis TG(15:0/16:0/20:3(5Z,8Z,11Z)) (SMP0073532, PW074548)

Organism: Bos taurus
Category: Metabolic
Propagated by homology from PW017861

Steps
1. NADH + Dihydroxyacetone phosphate + Hydrogen Ion => NAD + Glycerol 3-phosphate; catalysed by Glycerol-3-phosphate dehydrogenase [NAD(+)], cytoplasmic (GPD1)
2. Pentadecanoyl-CoA + Glycerol 3-phosphate => Coenzyme A + LPA(15:0/0:0); catalysed by Dihydroxyacetone phosphate acyltransferase (GNPAT)
3. Transport: LPA(15:0/0:0) [Mitochondrial Outer Membrane] => LPA(15:0/0:0) [Endoplasmic Reticulum Membrane]
4. Palmityl-CoA + LPA(15:0/0:0) => Coenzyme A + PA(15:0/16:0); catalysed by 1-acyl-sn-glycerol-3-phosphate acyltransferase alpha (AGPAT1)
5. Water + PA(15:0/16:0) => DG(15:0/16:0/0:0) + Phosphate; catalysed by Lipin 1 (LPIN1)
6. DG(15:0/16:0/0:0) + Meadoyl-CoA => Coenzyme A + TG(15:0/16:0/20:3(5Z,8Z,11Z)); catalysed by Diacylglycerol O-acyltransferase 1 (DGAT1)

Linked pathways
Glycolysis via Dihydroxyacetone phosphate

Proteins
Glycerol-3-phosphate dehydrogenase [NAD(+)], cytoplasmic (GPD1, Q5EA88); Dihydroxyacetone phosphate acyltransferase (GNPAT, A4IF87); Lipin 1 (LPIN1, E1BPE8); Diacylglycerol O-acyltransferase 1 (DGAT1, Q8MK44); 1-acyl-sn-glycerol-3-phosphate acyltransferase alpha (AGPAT1, Q95JH2)

Metabolites
Coenzyme A; DG(15:0/16:0/0:0); Dihydroxyacetone phosphate; Glycerol 3-phosphate; Hydrogen Ion; LPA(15:0/0:0); Meadoyl-CoA; NAD; NADH; PA(15:0/16:0); Palmityl-CoA; Pentadecanoyl-CoA; Phosphate; TG(15:0/16:0/20:3(5Z,8Z,11Z)); Water

Summary
A triglyceride (TG, triacylglycerol, TAG, or triacylglyceride) is an ester derived from glycerol and three fatty acids. Triglycerides are the main constituents of body fat in humans and other animals, as well as vegetable fat. They are also present in the blood to enable the bidirectional transference of adipose fat and blood glucose from the liver, and are a major component of human skin oils (Wikipedia). De novo biosynthesis of triglycerides is also known as the phosphatidic acid pathway, and it is mainly associated with the liver and adipose tissue. All membrane-localized enzymes are coloured dark green in the image. First, dihydroxyacetone phosphate (or glycerone phosphate) from glycolysis is used by the cytosolic enzyme glycerol-3-phosphate dehydrogenase [NAD(+)] to synthesize sn-glycerol 3-phosphate. Second, the mitochondrial outer membrane enzyme glycerol-3-phosphate acyltransferase esterifies an acyl-group to the sn-1 position of sn-glycerol 3-phosphate to form 1-acyl-sn-glycerol 3-phosphate (lysophosphatidic acid or LPA). The next three steps are localized to the endoplasmic reticulum membrane. The enzyme 1-acyl-sn-glycerol-3-phosphate acyltransferase converts LPA into phosphatidic acid (1,2-diacyl-sn-glycerol 3-phosphate) by esterifying an acyl-group to the sn-2 position of the glycerol backbone. Next, magnesium-dependent phosphatidate phosphatase catalyzes the conversion of phosphatidic acid into diacylglycerol. Last, the enzyme diacylglycerol O-acyltransferase synthesizes triacylglycerol from diacylglycerol and a fatty acyl-CoA.

References
PMID 8944226